One subsystem of iMM904 (lolmomarchal/BMI_206_project), a genome-scale metabolic model of Saccharomyces cerevisiae S288C: 19 reactions and 10 genes.

- 2-oxoglutarate(2-) + L-isoleucine zwitterion <-> (S)-3-methyl-2-oxovalerate + L-glutamate(1-) in the cytosol. isoleucine transaminase (EC 2.6.1.42), encoded by BAT2.
- 2-oxoglutarate(2-) + L-leucine zwitterion <-> 4-methyl-2-oxopentanoate + L-glutamate(1-) in the cytosol. leucine transaminase (irreversible) (EC 2.6.1.6), encoded by BAT2.
- 2-oxoglutarate(2-) + L-valine zwitterion <-> 3-methyl-2-oxobutanoate + L-glutamate(1-) in the cytosol. valine transaminase (EC 2.6.1.42), encoded by BAT2.
- 3-methyl-2-oxobutanoate + acetyl-CoA(4-) + H2O -> (2S)-2-isopropylmalate(2-) + coenzyme A(4-) + hydron in the cytosol. 2-isopropylmalate synthase (EC 4.1.3.12), encoded by LEU9 or LEU4.
- 2-isopropylmaleate(2-) + H2O <-> (2S)-2-isopropylmalate(2-) in the cytosol. 2-isopropylmalate hydratase (EC 4.2.1.33), encoded by LEU1.
- (2S)-2-isopropyl-3-oxosuccinate(2-) + hydron -> 4-methyl-2-oxopentanoate + CO2 in the cytosol. 2-Oxo-4-methyl-3-carboxypentanoate decarboxylation (EC 1.1.1.85), encoded by BAT2.
- 2-oxoglutarate(2-) + L-isoleucine zwitterion <-> (S)-3-methyl-2-oxovalerate + L-glutamate(1-) in the mitochondrion. isoleucine transaminase mitochondrial (EC 2.6.1.42), encoded by BAT1.
- 2-oxoglutarate(2-) + L-leucine zwitterion <-> 4-methyl-2-oxopentanoate + L-glutamate(1-) in the mitochondrion. leucine transaminase mitochondrial (EC 2.6.1.6), encoded by BAT1.
- (2R,3S)-3-isopropylmalate(2-) + NAD(1-) -> (2S)-2-isopropyl-3-oxosuccinate(2-) + hydron + NADH(2-) in the cytosol. 3-isopropylmalate dehydrogenase (EC 1.1.1.85), encoded by LEU2.
- (2R,3S)-3-isopropylmalate(2-) <-> 2-isopropylmaleate(2-) + H2O in the cytosol. 3-isopropylmalate dehydratase (EC 4.2.1.33), encoded by LEU1.
- 2-oxoglutarate(2-) + L-valine zwitterion -> 3-methyl-2-oxobutanoate + L-glutamate(1-) in the mitochondrion. valine transaminase mitochondiral (EC 2.6.1.42), encoded by BAT1.
- 3-methyl-2-oxobutanoate + acetyl-CoA(4-) + H2O -> (2S)-2-isopropylmalate(2-) + coenzyme A(4-) + hydron in the mitochondrion. 2 isopropylmalate synthase mitochondrial (EC 4.1.3.12), encoded by LEU4.
- 2-oxobutanoate + hydron + pyruvate -> (S)-2-acetyl-2-hydroxybutanoate + CO2 in the mitochondrion. 2 aceto 2 hydroxybutanoate synthase mitochondrial (EC 4.1.3.18), encoded by ILV6 and ILV2.
- (S)-2-acetyl-2-hydroxybutanoate + hydron + NADPH(4-) -> (2R,3R)-2,3-dihydroxy-3-methylpentanoate + NADP(3-) in the mitochondrion. ketol acid reductoisomerase 2 Aceto 2 hydroxybutanoate mitochondrial (EC 1.1.1.86), encoded by ILV5.
- (2R,3R)-2,3-dihydroxy-3-methylpentanoate -> (S)-3-methyl-2-oxovalerate + H2O in the mitochondrion. dihydroxy acid dehydratase 2 3 dihydroxy 3 methylpentanoate mitochondrial (EC 4.2.1.9), encoded by ILV3.
- hydron + 2 pyruvate -> (2S)-2-hydroxy-2-methyl-3-oxobutanoate + CO2 in the mitochondrion. acetolactate synthase mitochondrial (EC 4.1.3.18), encoded by ILV6 and ILV2.
- (2S)-2-hydroxy-2-methyl-3-oxobutanoate + hydron + NADPH(4-) -> (R)-2,3-dihydroxy-3-methylbutanoate + NADP(3-) in the mitochondrion. acetohydroxy acid isomeroreductase mitochondrial (EC 1.1.1.86), encoded by ILV5.
- (R)-2,3-dihydroxy-3-methylbutanoate -> 3-methyl-2-oxobutanoate + H2O in the mitochondrion. dihydroxy acid dehydratase 2 3 dihydroxy 3 methylbutanoate mitochondrial (EC 4.2.1.9), encoded by ILV3.
- (2S)-2-isopropyl-3-oxosuccinate(2-) + hydron -> 4-methyl-2-oxopentanoate + CO2 in the mitochondrion. 2 oxo 4 methyl 3 carboxypentanoate decarboxylation (EC 1.1.1.85), encoded by BAT1.

Genes: ILV6, ILV2, ILV3, BAT2, BAT1, LEU2, LEU1, LEU9, LEU4, ILV5

Subsystem: Valine, Leucine, and Isoleucine Metabolism